Cardiolipin Biosynthesis CL(20:5(5Z,8Z,11Z,14Z,17Z)/16:0/16:1(9Z)/20:4(5Z,8Z,11Z,14Z)) (SMP0233670)

Organism: Homo sapiens
Category: Metabolite Pathway / Metabolic

Description:
Cardiolipin (CL) is an important component of the inner mitochondrial membrane where it constitutes about 20% of the total lipid composition. It is essential for the optimal function of numerous enzymes that are involved in mitochondrial energy metabolism (Wikipedia). Cardiolipin biosynthesis occurs mainly in the mitochondria, but there also exists an alternative synthesis route for CDP-diacylglycerol that takes place in the endoplasmic reticulum. This second route may supplement this pathway. All membrane-localized enzymes are coloured dark green in the image. First, dihydroxyacetone phosphate (or glycerone phosphate) from glycolysis is used by the cytosolic enzyme glycerol-3-phosphate dehydrogenase [NAD(+)] to synthesize sn-glycerol 3-phosphate. Second, the mitochondrial outer membrane enzyme glycerol-3-phosphate acyltransferase esterifies an acyl-group to the sn-1 position of sn-glycerol 3-phosphate to form 1-acyl-sn-glycerol 3-phosphate (lysophosphatidic acid or LPA). Third, the enzyme 1-acyl-sn-glycerol-3-phosphate acyltransferase converts LPA into phosphatidic acid (PA or 1,2-diacyl-sn-glycerol 3-phosphate) by esterifying an acyl-group to the sn-2 position of the glycerol backbone. PA is then transferred to the inner mitochondrial membrane to continue cardiolipin synthesis. Fourth, magnesium-dependent phosphatidate cytidylyltransferase catalyzes the conversion of PA into CDP-diacylglycerol. Fifth, CDP-diacylglycerol--glycerol-3-phosphate 3-phosphatidyltransferase synthesizes phosphatidylglycerophosphate (PGP). Sixth, phosphatidylglycerophosphatase and protein-tyrosine phosphatase dephosphorylates PGP to form phosphatidylglycerol (PG). Last, cardiolipin synthase catalyzes the synthesis of cardiolipin by transferring a phosphatidyl group from a second CDP-diacylglycerol to PG. It requires a divalent metal cation cofactor.

Reactions among these elements:
1. Dihydroxyacetone phosphate + NADH => Glycerol 3-phosphate + NAD; catalyst: Glycerol-3-phosphate dehydrogenase [NAD(+)], cytoplasmic (GPD1)
2. Eicosapentaenoyl-CoA + Glycerol 3-phosphate => Coenzyme A + LysoPA(20:5(5Z,8Z,11Z,14Z,17Z)/0:0); catalyst: Glycerol-3-phosphate acyltransferase (GPAM)

Proteins:
Glycerol-3-phosphate dehydrogenase [NAD(+)], cytoplasmic (GPD1, P21695); 1-Acyl-sn-glycerol-3-phosphate acyltransferase epsilon (AGPAT5, Q9NUQ2); Phosphatidate cytidylyltransferase 2 (CDS2, O95674); CDP-diacylglycerol--glycerol-3-phosphate 3-phosphatidyltransferase, mitochondrial (PGS1, Q32NB8); Phosphatidylglycerophosphatase and protein-tyrosine phosphatase 1 (PTPMT1, Q8WUK0); Cardiolipin synthase (CRLS1, Q9UJA2); Glycerol-3-phosphate acyltransferase

Genes in the diagram:
GPAM

Metabolites:
CDP-DG(16:1(9Z)/20:4(5Z,8Z,11Z,14Z)); Coenzyme A; Cytidine monophosphate; Cytidine triphosphate; Dihydroxyacetone phosphate; Eicosapentaenoyl-CoA; Glycerol 3-phosphate; Hydrogen Ion; LysoPA(20:5(5Z,8Z,11Z,14Z,17Z)/0:0); NAD; NADH; PA(20:5(5Z,8Z,11Z,14Z,17Z)/16:0); PG(16:0/16:0); Phosphate; Pyrophosphate; Water

References:
PMID 16678169, PMID 21173190, PMID 22409430, PMID 16460752, PMID 24549054, PMID 7772607, PMID 14702039, PMID 17974005